One subsystem of AGORA2 Escherichia coli EC1735, a genome-scale metabolic model of Escherichia coli EC1735, version 2.01: 30 reactions and 42 genes.

reaction | equation | compartment | EC | gene rule | PMID
homoserine O-succinyltransferase | L-homoserine + Succinyl-CoA => CoA + O-Succinyl-L-homoserine | cytosol | 2.3.1.46 | 1005537.3.4943.peg | -
O-succinylhomoserine lyase reversible | L-cysteine + O-Succinyl-L-homoserine <=> L-cystathionine + H+ + Succinate | cytosol | 4.2.99.9 | WP_001301705.1 or BE10_RS02465 | -
cystathionine b-lyase | L-cystathionine + H2O => L-homocysteine + Ammonium + Pyruvate | cytosol | 4.4.1.8 | BE10_RS07295 or WP_001302355.1 | -
Adenosylhomocysteinase | S-Adenosyl-L-homocysteine + H2O <=> Adenosine + L-homocysteine | cytosol | 3.3.1.1 | WP_000891621.1 | -
Cystathionine Beta-Synthase | L-homocysteine + L-serine => L-cystathionine + H2O | cytosol | 4.2.1.22 | 1005537.3.3203_5.peg or 1005537.3.3209_7.peg | -
Methionine Synthase | 5-Methyltetrahydrofolate + L-homocysteine => H+ + L-methionine + 5,6,7,8-Tetrahydrofolate | cytosol | 2.1.1.13 | 1005537.3.4949.peg | -
Methionine Adenosyltransferase | ATP + H2O + L-methionine => S-Adenosyl-L-methionine + phosphate + Diphosphate | cytosol | 2.5.1.6 | BE10_RS07605 or BE10_RS32275 | -
Methyltransferase | 5 Methyltetrahydropteroyltri L glutamate + S-Adenosyl-L-homocysteine + H+ <=> S-Adenosyl-L-methionine + Tetrahydropteroyltri L glutamate | cytosol | 2.1.1.- | BE10_RS03030 or WP_000153906.1 | -
S-adenosyl-L-methionine:(S)-coclaurine-N-methyltransferase | S-Adenosyl-L-methionine + (S)-Coclaurine <=> S-Adenosyl-L-homocysteine + H+ + (S)-N-Methylcoclaurine | cytosol | - | BE10_RS15230 or WP_001286577.1 | -
S-adenosylhomocysteine nucleosidase reversible | S-Adenosyl-L-homocysteine + H2O <=> Adenine + S-Ribosyl-L-homocysteine | cytosol | 3.2.2.9 | BE10_RS23705 and BE10_RS23705 | -
S-ribosylhomocysteine cleavage enzyme | S-Ribosyl-L-homocysteine => 4,5-dihydroxy-2,3-pentanedione + L-homocysteine | cytosol | 4.4.1.21 | WP_001130215.1 or BE10_RS08880 | -
5 methyltetrahydropteroyltriglutamate homocysteine S methyltransferase | 5 Methyltetrahydropteroyltri L glutamate + L-homocysteine => L-methionine + Tetrahydropteroyltri L glutamate | cytosol | 2.1.1.14 | 1005537.3.4757_18.peg | -
methionine g lyase | H2O + L-methionine => 2-Oxobutanoate + Methanethiol + Ammonium | cytosol | 4.4.1.11 | BE10_RS12985 | -
O-succinylhomoserine lyase (elimination), reversible | H2O + O-Succinyl-L-homoserine <=> 2-Oxobutanoate + H+ + Ammonium + Succinate | cytosol | 4.2.99.9 | BE10_RS02465 or WP_001301705.1 | -
L-methionine methanethiol-lyase | L-methionine <=> 2-Aminobut-2-enoate + Methanethiol | cytosol | - | BE10_RS12985 | -
L-methionine-S-oxide reductase, reversible | L-Methionine Sulfoxide + Reduced thioredoxin <=> H2O + L-methionine + Oxidized thioredoxin | cytosol | 1.8.4.13, 1.8.4.14 | BE10_RS00815 | -
cysteine synthase (Thiosulfate) | O-Acetyl-L-serine + Reduced thioredoxin + thiosulfate(2-) <=> Acetate + L-cysteine + H+ + Sulfite + Oxidized thioredoxin | cytosol | 2.5.1.47 | BE10_RS10055 | -
Cysteine Desulfhydrase | L-cysteine + H2O => Hydrogen sulfide + Ammonium + Pyruvate | cytosol | 4.4.1.1 | BE10_RS07295 or WP_001302355.1 | -
cysteine synthase | O-Acetyl-L-serine + Hydrogen sulfide => Acetate + L-cysteine + H+ | cytosol | 2.5.1.47 | 1005537.3.3203_5.peg or 1005537.3.3209_7.peg | -
Cysteine Transaminase | 2-Oxoglutarate + L-cysteine <=> L-glutamate + 3-mercaptopyruvate | cytosol | 2.6.1.1, 2.6.1.3 | WP_000612040.1 | -
2-keto-4-methylthiobutyrate transamination | 2-keto-4-methylthiobutyrate + L-glutamate => 2-Oxoglutarate + L-methionine | cytosol | 2.6.1.5, 2.6.1.57 | BE10_RS21445 | -
3-Mercaptopyruvate:Cyanide Sulfurtransferase | 3-mercaptopyruvate + Sulfite => Pyruvate + thiosulfate(2-) | cytosol | 2.8.1.2 | BE10_RS20380 or WP_000951221.1 | -
3-sulfolactate bisulfite-lyase | 3-Sulfolactate <=> H+ + Pyruvate + Sulfite | cytosol | - | WP_001237796.1 or BE10_RS14400 | -
3-Mercaptolactate:NAD+ Oxidoreductase | 3-Mercaptolactate + NAD+ <=> H+ + 3-mercaptopyruvate + NADH | cytosol | 1.1.1.27 | BE10_RS04380 | -
3-Mercaptopyruvate Sulfurtransferase | hydrogen cyanide + 3-mercaptopyruvate => H+ + Pyruvate + thiocyanate | cytosol | 2.8.1.2 | BE10_RS20380 or WP_000951221.1 | -
O-Acetyl-L-homoserine succinate-lyase (adding cysteine) | O-Acetyl-L-homoserine + L-cysteine => Acetate + L-cystathionine + H+ | cytosol | 2.5.1.48 | 1005537.3.4877.peg | -
S-adenosyl-L-methionine:S-adenosyl-L-methionine 3-amino-3-carboxypropyltransferase | 3 S-Adenosyl-L-methionine <=> 3 5-Methylthioadenosine + 4 H+ + Nicotianamine | cytosol | - | BE10_RS10055 | -
RE3009C | Phosphoadenosine phosphosulfate + Reduced thioredoxin => 2 H+ + adenosine 3,5-bismonophosphate(4-) + Sulfite + Oxidized thioredoxin | cytosol | - | (BE10_RS08530 and unknown gene) or (WP_000213028.1 or WP_000534648.1 or WP_000526515.1) | -
Serine acetyltransferase (EC 2.3.1.30) | Acetyl-CoA + L-serine => O-Acetyl-L-serine + CoA | cytosol | 2.3.1.30 | 1005537.3.2536_1.peg or 1005537.3.4465_1.peg or 1005537.3.483_4.peg | -
L-Serine Ammonia-Lyase Ec:4.3.1.17 | L-serine => Ammonium + Pyruvate | cytosol | 4.3.1.17 | (WP_000624305.1 or WP_000622103.1) or ((BE10_RS13615 or BE10_RS06805 or BE10_RS08350) and (BE10_RS06805 or BE10_RS08350 or BE10_RS13615)) | -

Genes: BE10_RS03030, WP_000153906.1, WP_000891621.1, BE10_RS23705, BE10_RS15230, WP_001286577.1, BE10_RS10055, BE10_RS07295, WP_001302355.1, 1005537.3.3203_5.peg, 1005537.3.3209_7.peg, WP_000612040.1, BE10_RS20380, WP_000951221.1, 1005537.3.4943.peg, BE10_RS04380, BE10_RS07605, BE10_RS32275, 1005537.3.4877.peg, BE10_RS12985, 1005537.3.4949.peg, BE10_RS00815, 1005537.3.4757_18.peg, BE10_RS08530, WP_000213028.1, WP_000534648.1, WP_000526515.1, WP_001130215.1, BE10_RS08880, 1005537.3.2536_1.peg, 1005537.3.4465_1.peg, 1005537.3.483_4.peg, WP_001301705.1, BE10_RS02465, WP_001237796.1, BE10_RS14400, BE10_RS21445, WP_000624305.1, WP_000622103.1, BE10_RS13615, BE10_RS06805, BE10_RS08350

Subsystem: Methionine and cysteine metabolism